89014.75 (emmamglass/ProbioticsAndWomensHealth): Citrate cycle (TCA cycle)
Organism: Blautia luti
8 reactions and 13 genes.
The model file names no subsystems; reactions are grouped by the subsystem or pathway that their identifiers have in BiGG, VMH, KEGG or MetaCyc, so a group may be only a fragment of its pathway.
Identifiers like vat:B7L28_08775 are KEGG genes, often of other species, which seem to stand in for this genome's matching genes.

1. Complex_II (rxn30643_c), EC 1.3.5.1
   Succinate + Q <=> QH2 + Fumarate  (cytosol)
   Genes: vat:B7L28_08775 or dau:Daud_1249 or ful:C4N20_04560 or fva:FV113G1_03730 or ssm:Spirs_3607 or rto:RTO_28260 or rgn:RGna_11355

2. Fumarate Hydratase (rxn33856_c), EC 4.2.1.2
   L-Malate <=> H2O + Fumarate  (cytosol)
   Genes: blab:EYS05_14090 or blab:EYS05_14085

3. Citrate Synthase (rxn34204_c), EC 2.3.3.1, 2.3.3.16, 2.3.3.3
   H2O + Acetyl-CoA + Oxaloacetate => Citrate + CoA + H+  (cytosol)
   Genes: rob:CK5_23290 or rum:CK1_10810

4. Aconitate Hydratase (rxn33231_c), EC 4.2.1.3, 4.2.1.4
   Citrate <=> H2O + cis-Aconitate  (cytosol)
   Genes: rum:CK1_24610

5. Aconitate Hydratase, Cytoplasmic, Putative / Citrate Hydro-Lyase/Aconitase, Putative (rxn34304_c), EC 4.2.1.3
   cis-Aconitate + H2O <=> Isocitrate  (cytosol)
   Genes: rum:CK1_24610

6. Isocitrate:Nadp+ Oxidoreductase (rxn32171_c), EC 1.1.1.42
   Isocitrate + NADP <=> NADPH + H+ + Oxalosuccinate  (cytosol)
   Genes: rum:CK1_12380

7. IDH (ambiguous) (rxn25051_c), EC 1.1.1.42, 4.1.1.-
   Oxalosuccinate + H+ => CO2 + 2-Oxoglutarate  (cytosol)
   Genes: rum:CK1_12380

8. Succinate Thiokinase (rxn28991_c), EC 6.2.1.5
   ATP + CoA + Succinate <=> ADP + Phosphate + Succinyl-CoA  (cytosol)

Genes: vat:B7L28_08775, dau:Daud_1249, ful:C4N20_04560, fva:FV113G1_03730, ssm:Spirs_3607, rto:RTO_28260, rgn:RGna_11355, rob:CK5_23290, rum:CK1_10810, rum:CK1_12380, rum:CK1_24610, blab:EYS05_14090, blab:EYS05_14085